One subsystem of iYL1228 strain model KP12796, a genome-scale metabolic model of Klebsiella pneumoniae strain KP12796: 8 reactions and 10 genes.

1. Alanine racemase, EC 5.1.1.1
   L-Alanine ⇌ D-Alanine  (cytosol)
   Genes: alr [KPN_04440] or alr [KPN_02308]

2. L-asparaginase, EC 3.5.1.1, 3.5.1.38, 3.5.5.4
   L-Asparagine + H2O → L-Aspartate + Ammonium  (periplasm)
   Genes: KPN_01165

3. Valine-pyruvate aminotransferase, EC 2.6.1.66
   3-Methyl-2-oxobutanoate + L-Alanine → Pyruvate + L-Valine  (cytosol)
   Genes: avtA [KPN_03936]

4. L-asparaginase, EC 3.5.1.1, 3.5.1.38, 3.5.5.4
   L-Asparagine + H2O → L-Aspartate + Ammonium  (cytosol)
   Genes: ansA [KPN_01203] or ybiK [KPN_00861]

5. Asparagine synthase (glutamine-hydrolysing), EC 6.3.5.4
   L-Aspartate + ATP C10H12N5O13P3 + L-Glutamine + H2O → AMP C10H12N5O7P + L-Asparagine + L-Glutamate + H+ + Diphosphate  (cytosol)
   Genes: asnB [KPN_00695]

6. Aspartate transaminase, EC 2.6.1.1
   2-Oxoglutarate + L-Aspartate ⇌ L-Glutamate + Oxaloacetate  (cytosol)
   Genes: ybdL [KPN_00645] or aspC [KPN_00955]

7. Asparagine synthetase, EC 6.3.1.1, 6.3.5.4
   L-Aspartate + ATP C10H12N5O13P3 + Ammonium → AMP C10H12N5O7P + L-Asparagine + H+ + Diphosphate  (cytosol)
   Genes: asnA [KPN_04149]

8. L-aspartase, EC 4.3.1.1
   L-Aspartate → Fumarate + Ammonium  (cytosol)
   Genes: aspA [KPN_04529]

Genes: alr, ansA, ybiK, KPN_01165, asnB, asnA, aspA, ybdL, aspC, avtA

Subsystem: Alanine and Aspartate Metabolism